KBase model GCF_000761155.1: Reactions with no subsystem (part 2 of 2)
Organism: Pseudomonas rhizosphaerae
220 reactions and 195 genes.

106. 6-methyl-3-oxo-octanoyl-ACP:NADP+ oxidoreductase (rxn05364_c0), EC 1.1.1.0
   NADPH + H+ + 6-methyl-3-oxo-octanoyl-ACP <-> NADP + 6-methyl-3-hydroxy-octanoyl-ACP  (cytosol)
   Genes: LT40_RS13355 and LT40_RS08545 and LT40_RS08530 and LT40_RS02670 and LT40_RS00710 and LT40_RS04510

107. 6-methyl-3-hydroxy-octanoyl-ACP hydro-lyase (rxn05365_c0), EC 4.2.1.0
   6-methyl-3-hydroxy-octanoyl-ACP -> H2O + 6-methyl-trans-oct-2-enoyl-ACP  (cytosol)

108. 6-methyl-trans-oct-2-enoyl-ACP:NAD+ oxidoreductase (A-specific) (rxn05434_c0), EC 1.3.1.0
   NADH + H+ + 6-methyl-trans-oct-2-enoyl-ACP -> NAD + 6-methyl-octanoyl-ACP  (cytosol)
   Genes: LT40_RS02125

109. 6-methyl-octanoyl-ACP:malonyl-[acyl-carrier-protein] C-acyltransferase (decarboxylating) (rxn05367_c0), EC 2.3.1.0
   Malonyl-acyl-carrierprotein- + 6-methyl-octanoyl-ACP -> CO2 + ACP + 8-methyl-3-oxo-decanoyl-ACP  (cytosol)
   Genes: LT40_RS00720 and LT40_RS08245 and LT40_RS02355 and LT40_RS05420

110. 8-methyl-3-oxo-decanoyl-ACP:NADP+ oxidoreductase (rxn05368_c0), EC 1.1.1.0
   NADPH + H+ + 8-methyl-3-oxo-decanoyl-ACP <-> NADP + 8-methyl-3-hydroxy-decanoyl-ACP  (cytosol)
   Genes: LT40_RS13355 and LT40_RS08545 and LT40_RS08530 and LT40_RS02670 and LT40_RS00710 and LT40_RS04510

111. 8-methyl-3-hydroxy-decanoyl-ACP hydro-lyase (rxn05369_c0), EC 4.2.1.0
   8-methyl-3-hydroxy-decanoyl-ACP -> H2O + 8-methyl-trans-dec-2-enoyl-ACP  (cytosol)

112. 8-methyl-trans-dec-2-enoyl-ACP:NAD+ oxidoreductase (A-specific) (rxn05435_c0), EC 1.3.1.0
   NADH + H+ + 8-methyl-trans-dec-2-enoyl-ACP -> NAD + 8-methyl-decanoyl-ACP  (cytosol)
   Genes: LT40_RS02125

113. 8-methyl-decanoyl-ACP:malonyl-[acyl-carrier-protein] C-acyltransferase (decarboxylating) (rxn05371_c0), EC 2.3.1.0
   Malonyl-acyl-carrierprotein- + 8-methyl-decanoyl-ACP -> CO2 + ACP + 10-methyl-3-oxo-dodecanoyl-ACP  (cytosol)
   Genes: LT40_RS00720 and LT40_RS08245 and LT40_RS02355 and LT40_RS05420

114. 10-methyl-3-oxo-dodecanoyl-ACP:NADP+ oxidoreductase (rxn05372_c0), EC 1.1.1.0
   NADPH + H+ + 10-methyl-3-oxo-dodecanoyl-ACP <-> NADP + 10-methyl-3-hydroxy-dodecanoyl-ACP  (cytosol)
   Genes: LT40_RS13355 and LT40_RS08545 and LT40_RS08530 and LT40_RS02670 and LT40_RS00710 and LT40_RS04510

115. 10-methyl-3-hydroxy-dodecanoyl-ACP hydro-lyase (rxn05373_c0), EC 4.2.1.0
   10-methyl-3-hydroxy-dodecanoyl-ACP -> H2O + 10-methyl-trans-dodec-2-enoyl-ACP  (cytosol)

116. 10-methyl-trans-dodec-2-enoyl-ACP:NAD+ oxidoreductase (A-specific) (rxn05436_c0), EC 1.3.1.0
   NADH + H+ + 10-methyl-trans-dodec-2-enoyl-ACP -> NAD + 10-methyl-dodecanoyl-ACP  (cytosol)
   Genes: LT40_RS02125

117. 10-methyl-dodecanoyl-ACP:malonyl-[acyl-carrier-protein] C-acyltransferase (decarboxylating) (rxn05375_c0), EC 2.3.1.0
   Malonyl-acyl-carrierprotein- + 10-methyl-dodecanoyl-ACP -> CO2 + ACP + 12-methyl-3-oxo-tetra-decanoyl-ACP  (cytosol)
   Genes: LT40_RS00720 and LT40_RS08245 and LT40_RS02355 and LT40_RS05420

118. 12-methyl-3-oxo-tetra-decanoyl-ACP:NADP+ oxidoreductase (rxn05376_c0), EC 1.1.1.0
   NADPH + H+ + 12-methyl-3-oxo-tetra-decanoyl-ACP <-> NADP + 12-methyl-3-hydroxy-tetra-decanoyl-ACP  (cytosol)
   Genes: LT40_RS13355 and LT40_RS08545 and LT40_RS08530 and LT40_RS02670 and LT40_RS00710 and LT40_RS04510

119. 12-methyl-3-hydroxy-tetra-decanoyl-ACP hydro-lyase (rxn05377_c0), EC 4.2.1.0
   12-methyl-3-hydroxy-tetra-decanoyl-ACP -> H2O + 12-methyl-trans-tetra-dec-2-enoyl-ACP  (cytosol)

120. 12-methyl-trans-tetra-dec-2-enoyl-ACP:NAD+ oxidoreductase (A-specific) (rxn05437_c0), EC 1.3.1.0
   NADH + H+ + 12-methyl-trans-tetra-dec-2-enoyl-ACP -> NAD + 12-methyl-tetra-decanoyl-ACP  (cytosol)
   Genes: LT40_RS02125

121. 12-methyl-tetra-decanoyl-ACP:malonyl-[acyl-carrier-protein] C-acyltransferase (decarboxylating) (rxn05379_c0), EC 2.3.1.0
   Malonyl-acyl-carrierprotein- + 12-methyl-tetra-decanoyl-ACP -> CO2 + ACP + 14-methyl-3-oxo-hexa-decanoyl-ACP  (cytosol)
   Genes: LT40_RS00720 and LT40_RS08245 and LT40_RS02355 and LT40_RS05420

122. 14-methyl-3-oxo-hexa-decanoyl-ACP:NADP+ oxidoreductase (rxn05380_c0), EC 1.1.1.0
   NADPH + H+ + 14-methyl-3-oxo-hexa-decanoyl-ACP <-> NADP + 14-methyl-3-hydroxy-hexa-decanoyl-ACP  (cytosol)
   Genes: LT40_RS13355 and LT40_RS08545 and LT40_RS08530 and LT40_RS02670 and LT40_RS00710 and LT40_RS04510

123. 14-methyl-3-hydroxy-hexa-decanoyl-ACP hydro-lyase (rxn05381_c0), EC 4.2.1.0
   14-methyl-3-hydroxy-hexa-decanoyl-ACP -> H2O + 14-methyl-trans-hexa-dec-2-enoyl-ACP  (cytosol)

124. 14-methyl-trans-hexa-dec-2-enoyl-ACP:NAD+ oxidoreductase (A-specific) (rxn05438_c0), EC 1.3.1.0
   NADH + H+ + 14-methyl-trans-hexa-dec-2-enoyl-ACP -> NAD + 14-methyl-hexa-decanoyl-ACP  (cytosol)
   Genes: LT40_RS02125

125. anteisoheptadecanoyl-lipoteichoic acid synthesis (n=24), linked, N-acetylglucosamine substituted (rxn10311_c0), EC 2.7.8.-
   24 UDP-N-acetylglucosamine + Anteisoheptadecanoyllipoteichoic acid (n=24), linked, unsubstituted <-> 24 UDP + Anteisoheptadecanoyllipoteichoic acid (n=24), linked, N-acetyl-D-glucosamine  (cytosol)
   Genes: LT40_RS09215

126. citrate hydroxymutase (rxn00973_c0), EC 4.2.1.3
   Citrate <-> Isocitrate  (cytosol)
   Genes: LT40_RS06030 and LT40_RS06840
   KEGG R01324

127. carbamate hydro-lyase (rxn05063_c0), EC 4.2.1.104
   H2O + Cyanate -> Carbamate  (cytosol)
   Genes: LT40_RS08145
   KEGG R07315

128. DNA replication (rxn13783_c0)
   -> DNA replication  (cytosol)
   Genes: LT40_RS14265 and LT40_RS13965 and LT40_RS16045 and LT40_RS08985 and LT40_RS00485 and LT40_RS18015 and LT40_RS13950 and LT40_RS18505 and LT40_RS16030 and LT40_RS16040 and LT40_RS08995 and LT40_RS07290 and LT40_RS05810 and LT40_RS16250 and LT40_RS18855 and LT40_RS05815 and LT40_RS00740 and LT40_RS06140

129. aminopeptidase (rxn12637_c0), EC 3.4.13.18
   H2O + gly-asp-L <-> Glycine + L-Aspartate  (cytosol)
   Genes: (LT40_RS00405 and LT40_RS07420) or LT40_RS03135 or LT40_RS06555

130. Gly-Phe aminopeptidase (rxn12846_c0), EC 3.4.11.2
   H2O + Gly-Phe <-> Glycine + L-Phenylalanine  (cytosol)
   Genes: (LT40_RS00405 and LT40_RS07420) or LT40_RS03135 or LT40_RS06555

131. aminopeptidase (rxn12641_c0), EC 3.4.13.18
   H2O + L-alanylglycine <-> Glycine + L-Alanine  (cytosol)
   Genes: (LT40_RS00405 and LT40_RS07420) or LT40_RS03135 or LT40_RS06555

132. Gly-Try aminopeptidase (rxn12847_c0), EC 3.4.11.2
   H2O + Gly-Tyr <-> Glycine + L-Tyrosine  (cytosol)
   Genes: (LT40_RS00405 and LT40_RS07420) or LT40_RS03135 or LT40_RS06555

133. aminopeptidase (rxn12646_c0), EC 3.4.13.18
   H2O + Gly-Gln <-> Glycine + L-Glutamine  (cytosol)
   Genes: (LT40_RS00405 and LT40_RS07420) or LT40_RS03135 or LT40_RS06555

134. Gly-Cys aminopeptidase (rxn12844_c0), EC 3.4.11.2
   H2O + Gly-Cys <-> Glycine + L-Cysteine  (cytosol)
   Genes: (LT40_RS00405 and LT40_RS07420) or LT40_RS03135 or LT40_RS06555

135. methionyl aminopeptidase (rxn12634_c0)
   H2O + gly-glu-L <-> L-Glutamate + Glycine  (cytosol)
   Genes: (LT40_RS00405 and LT40_RS07420) or LT40_RS03135 or LT40_RS06555

136. 10-Formyltetrahydrofolate:L-glutamate ligase (ADP-forming) (rxn01210_c0), EC 6.3.2.12, 6.3.2.17
   ATP + L-Glutamate + 10-Formyltetrahydrofolate -> ADP + Phosphate + H+ + 10-Formyl-THF-L-glutamate  (cytosol)
   Genes: LT40_RS00980
   KEGG R01654

137. methionyl aminopeptidase (rxn12640_c0)
   H2O + ala-L-glu-L <-> L-Glutamate + L-Alanine  (cytosol)
   Genes: (LT40_RS00405 and LT40_RS07420) or LT40_RS03135 or LT40_RS06555

138. 4-Hydroxy-L-glutamate:2-oxoglutarate aminotransferase (rxn02339_c0), EC 2.6.1.23
   2-Oxoglutarate + 4-Hydroxy-L-glutamate <-> L-Glutamate + 4-Hydroxy-2-oxoglutarate  (cytosol)
   Genes: LT40_RS01515 and LT40_RS18705
   KEGG R03266

139. gamma-glutamyltranspeptidase family protein (rxn02792_c0), EC 2.3.2.2
   L-Glutamate + H+ + L-3-Cyanoalanine -> H2O + CO2 + gamma-Glutamyl-3-aminopropiononitrile  (cytosol)
   Genes: LT40_RS00260 and LT40_RS11175

140. methionyl aminopeptidase (rxn12644_c0)
   H2O + ala-L-Thr-L <-> L-Alanine + L-Threonine  (cytosol)
   Genes: (LT40_RS00405 and LT40_RS07420) or LT40_RS03135 or LT40_RS06555

141. aminopeptidase (rxn12639_c0), EC 3.4.13.18
   H2O + Ala-Gln <-> L-Alanine + L-Glutamine  (cytosol)
   Genes: (LT40_RS00405 and LT40_RS07420) or LT40_RS03135 or LT40_RS06555

142. aminopeptidase (rxn12633_c0), EC 3.4.13.18
   H2O + ala-L-asp-L <-> L-Alanine + L-Aspartate  (cytosol)
   Genes: (LT40_RS00405 and LT40_RS07420) or LT40_RS03135 or LT40_RS06555

143. aminopeptidase (rxn12642_c0), EC 3.4.13.18
   H2O + Ala-His <-> L-Alanine + L-Histidine  (cytosol)
   Genes: (LT40_RS00405 and LT40_RS07420) or LT40_RS03135 or LT40_RS06555

144. methionyl aminopeptidase (rxn12636_c0)
   H2O + H+ + met-L-ala-L <-> L-Alanine + L-Methionine  (cytosol)
   Genes: (LT40_RS00405 and LT40_RS07420) or LT40_RS03135 or LT40_RS06555

145. aminopeptidase (rxn12635_c0), EC 3.4.13.18
   H2O + Gly-Met <-> Glycine + L-Methionine  (cytosol)
   Genes: (LT40_RS00405 and LT40_RS07420) or LT40_RS03135 or LT40_RS06555

146. Gly-Leu aminopeptidase (rxn12845_c0), EC 3.4.11.2
   H2O + Gly-Leu <-> Glycine + L-Leucine  (cytosol)
   Genes: (LT40_RS00405 and LT40_RS07420) or LT40_RS03135 or LT40_RS06555

147. methionyl aminopeptidase (rxn12645_c0)
   H2O + gly-asn-L <-> Glycine + L-Asparagine  (cytosol)
   Genes: (LT40_RS00405 and LT40_RS07420) or LT40_RS03135 or LT40_RS06555

148. NAD kinase (dTTP) (rxn10060_c0), EC 2.7.1.23
   NAD + TTP <-> NADP + H+ + dTDP  (cytosol)
   Genes: LT40_RS06230

149. palmitoyl-lipoteichoic acid synthesis (n=24), linked, N-acetylglucosamine substituted (rxn10307_c0), EC 2.7.8.-
   24 UDP-N-acetylglucosamine + Palmitoyllipoteichoic acid (n=24), linked, unsubstituted <-> 24 UDP + Palmitoyllipoteichoic acid (n=24), linked, N-acetyl-D-glucosamine  (cytosol)
   Genes: LT40_RS09215

150. methionyl aminopeptidase (rxn12638_c0)
   H2O + gly-pro-L -> Glycine + L-Proline  (cytosol)
   Genes: (LT40_RS00405 and LT40_RS07420) or LT40_RS03135 or LT40_RS06555

151. (S)-2-methylbutanoyl-CoA:oxygen 2,3-oxidoreductase (rxn02268_c0), EC 1.3.99.2
   O2 + 2 2-Methylbutyryl-CoA -> 2 H2O + 2 Tiglyl-CoA  (cytosol)
   Genes: LT40_RS05160 and LT40_RS07340 and LT40_RS05145

152. FACOAL150(anteiso) (rxn05248_c0), EC 6.2.1.3
   ATP + CoA + fa4 -> PPi + AMP + fa4coa  (cytosol)
   Genes: LT40_RS08510 and LT40_RS09625 and LT40_RS05410 and LT40_RS05405

153. anteisopentadecanoyl-lipoteichoic acid synthesis (n=24), linked, N-acetylglucosamine substituted (rxn10314_c0), EC 2.7.8.-
   24 UDP-N-acetylglucosamine + Anteisopentadecanoyllipoteichoic acid (n=24), linked, unsubstituted <-> 24 UDP + Anteisopentadecanoyllipoteichoic acid (n=24), linked, N-acetyl-D-glucosamine  (cytosol)
   Genes: LT40_RS09215

154. NCAIR synthetase and NCAIR mutase (rxn05229_c0)
   ATP + H2CO3 + AIR -> ADP + Phosphate + H+ + 5'-Phosphoribosyl-4-carboxy-5-aminoimidazole  (cytosol)
   Genes: LT40_RS16320 and LT40_RS16325

155. FMN-dependent monooxygenase (hexanesulfonate) (rxn10067_c0)
   O2 + FMNH2 + hexanesulfonate -> H2O + FMN + H+ + Sulfite + hexanal  (cytosol)
   Genes: LT40_RS17005

156. 14-methyl-trans-pentadec-2-enoyl-ACP:NAD+ oxidoreductase (A-specific) (rxn05450_c0), EC 1.3.1.0
   NADH + H+ + 14-methyl-trans-pentadec-2-enoyl-ACP -> NAD + 14-methyl-pentadecanoyl-ACP  (cytosol)
   Genes: LT40_RS02125

157. 4-amino-5-hydroxymethyl-2-methylpyrimidine synthetase (rxn09997_c0)
   H2O + AIR <-> 0.5 O2 + Phosphate + H+ + Glycolaldehyde + Toxopyrimidine  (cytosol)
   Genes: LT40_RS14000

158. Acetyl-CoA:carbon-dioxide ligase (ADP-forming) (rxn06673_c0), EC 6.4.1.2
   Acetyl-CoA + Carboxybiotin-carboxyl-carrier protein -> Malonyl-CoA + Holo-[carboxylase]  (cytosol)
   Genes: LT40_RS00975 and LT40_RS00490
   KEGG R04386

159. 10-methyl-trans-undec-2-enoyl-ACP:NAD+ oxidoreductase (A-specific) (rxn05448_c0), EC 1.3.1.0
   NADH + H+ + 10-methyl-trans-undec-2-enoyl-ACP -> NAD + 10-methyl-undecanoyl-ACP  (cytosol)
   Genes: LT40_RS02125

160. 10-methyl-undecanoyl-ACP:malonyl-[acyl-carrier-protein] C-acyltransferase (decarboxylating) (rxn05425_c0), EC 2.3.1.0
   Malonyl-acyl-carrierprotein- + 10-methyl-undecanoyl-ACP -> CO2 + ACP + 12-methyl-3-oxo-tridecanoyl-ACP  (cytosol)
   Genes: LT40_RS00720 and LT40_RS08245 and LT40_RS02355 and LT40_RS05420

161. 12-methyl-3-oxo-tridecanoyl-ACP:NADP+ oxidoreductase (rxn05426_c0), EC 1.1.1.0
   NADPH + H+ + 12-methyl-3-oxo-tridecanoyl-ACP <-> NADP + 12-methyl-3-hydroxy-tridecanoyl-ACP  (cytosol)
   Genes: LT40_RS13355 and LT40_RS08545 and LT40_RS08530 and LT40_RS02670 and LT40_RS00710 and LT40_RS04510

162. 6-methyl-trans-hept-2-enoyl-ACP:NAD+ oxidoreductase (A-specific) (rxn05446_c0), EC 1.3.1.0
   NADH + H+ + 6-methyl-trans-hept-2-enoyl-ACP -> NAD + 6-methyl-heptanoyl-ACP  (cytosol)
   Genes: LT40_RS02125

163. 6-methyl-heptanoyl-ACP:malonyl-[acyl-carrier-protein] C-acyltransferase (decarboxylating) (rxn05417_c0), EC 2.3.1.0
   Malonyl-acyl-carrierprotein- + 6-methyl-heptanoyl-ACP -> CO2 + ACP + 8-methyl-3-oxo-nonanoyl-ACP  (cytosol)
   Genes: LT40_RS00720 and LT40_RS08245 and LT40_RS02355 and LT40_RS05420

164. 8-methyl-3-oxo-nonanoyl-ACP:NADP+ oxidoreductase (rxn05418_c0), EC 1.1.1.0
   NADPH + H+ + 8-methyl-3-oxo-nonanoyl-ACP <-> NADP + 8-methyl-3-hydroxy-nonanoyl-ACP  (cytosol)
   Genes: LT40_RS13355 and LT40_RS08545 and LT40_RS08530 and LT40_RS02670 and LT40_RS00710 and LT40_RS04510

165. guanylate kinase (GMP:dATP) (rxn09562_c0)
   H+ + dATP + GMP <-> GDP + dADP  (cytosol)
   Genes: LT40_RS16490

166. RNA transcription (rxn13784_c0)
   -> RNA transcription  (cytosol)
   Genes: LT40_RS18475 and LT40_RS18010 and LT40_RS18325 and LT40_RS04640 and LT40_RS00940 and LT40_RS20355 and LT40_RS12890 and LT40_RS16055 and LT40_RS18320 and LT40_RS18045

167. aldehyde dehydrogenase (aminoacetaldehyde, NAD) (rxn05735_c0)
   H2O + NAD + Aminoacetaldehyde -> NADH + Glycine + 2 H+  (cytosol)
   Genes: LT40_RS12025 and LT40_RS11605 and LT40_RS07025 and LT40_RS18735 and LT40_RS07140 and LT40_RS16565 and LT40_RS15225

168. aminopeptidase (rxn12643_c0), EC 3.4.13.18
   H2O + Ala-Leu -> L-Alanine + L-Leucine  (cytosol)
   Genes: (LT40_RS00405 and LT40_RS07420) or LT40_RS03135 or LT40_RS06555

169. FACOAL170(anteiso) (rxn05251_c0), EC 6.2.1.3
   ATP + CoA + fa12 -> PPi + AMP + fa12coa  (cytosol)
   Genes: LT40_RS08510 and LT40_RS09625 and LT40_RS05410 and LT40_RS05405

170. 2-octaprenyl-6-methoxyphenol hydroxylase (rxn12224_c0)
   O2 + 2-Octaprenyl-6-methoxyphenol -> H2O + 2-Octaprenyl-6-methoxy-1,4-benzoquinone  (cytosol)
   Genes: LT40_RS16935

171. Protein biosynthesis (rxn13782_c0)
   -> Protein biosynthesis  (cytosol)
   Genes: LT40_RS18380 and LT40_RS18365 and LT40_RS18315 and LT40_RS20480 and LT40_RS18430 and LT40_RS18305 and LT40_RS16050 and LT40_RS18375 and LT40_RS18235 and LT40_RS18865 and LT40_RS20360 and LT40_RS03930 and LT40_RS19435 and LT40_RS18465 and LT40_RS07515 and LT40_RS18395 and LT40_RS18415 and LT40_RS18385 and LT40_RS18405 and LT40_RS18370 and LT40_RS01500 and LT40_RS19450 and LT40_RS18420 and LT40_RS05275 and LT40_RS00495 and LT40_RS00410 and LT40_RS11255 and LT40_RS18350 and LT40_RS03935 and LT40_RS00695 and LT40_RS18360 and LT40_RS03120 and LT40_RS16555 and LT40_RS18470 and LT40_RS20345 and LT40_RS15995 and LT40_RS04935 and LT40_RS03695 and LT40_RS13730 and LT40_RS18435 and LT40_RS18440 and LT40_RS18330 and LT40_RS13740 and LT40_RS18310 and LT40_RS18020 and LT40_RS04520 and LT40_RS19410 and LT40_RS18410 and LT40_RS07505 and LT40_RS03690 and LT40_RS12870 and LT40_RS01985 and LT40_RS13745 and LT40_RS14270 and LT40_RS03910 and LT40_RS05390 and LT40_RS18355 and LT40_RS18480 and LT40_RS14260 and LT40_RS07525 and LT40_RS18460 and LT40_RS01130 and LT40_RS15990 and LT40_RS19415 and LT40_RS07520 and LT40_RS18445 and LT40_RS18425 and LT40_RS03685 and LT40_RS18450 and LT40_RS03550 and LT40_RS18400 and LT40_RS14385 and LT40_RS18390 and LT40_RS07530 and LT40_RS18335 and LT40_RS16550 and LT40_RS15965

172. Adenosine 3',5'-bisphosphate 3'-phosphohydrolase (rxn00137_c0), EC 3.1.3.7
   H2O + Adenosine 3-5-bisphosphate -> Phosphate + AMP  (cytosol)
   Genes: LT40_RS17250
   KEGG R00188

173. FMNH2-dependent monooxygenase (butanesulfonate) (rxn08470_c0), EC 1.14.14.5
   O2 + FMNH2 + butanesulfonate -> H2O + FMN + H+ + Sulfite + Butanal  (cytosol)
   Genes: LT40_RS17005

174. ATP:D-fructose 6-phosphotransferase (rxn00547_c0), EC 2.7.1.1, 2.7.1.4
   ATP + D-Fructose <-> ADP + H+ + D-fructose-6-phosphate  (cytosol)
   Genes: LT40_RS10610
   KEGG R00760

175. D-mannose-6-phosphate aldose-ketose-isomerase (rxn00559_c0), EC 5.3.1.8
   D-mannose-6-phosphate <-> D-fructose-6-phosphate  (cytosol)
   Genes: LT40_RS09060 and LT40_RS13655 and LT40_RS07235
   KEGG R00772

176. D-glucose-6-phosphate aldose-ketose-isomerase (rxn00558_c0), EC 5.3.1.9
   D-glucose-6-phosphate <-> D-fructose-6-phosphate  (cytosol)
   Genes: LT40_RS12840
   KEGG R00771

177. 2-Acetolactate methylmutase (rxn02187_c0), EC 5.4.99.3
   ALCTT <-> 2-Oxo-3-hydroxyisovalerate  (cytosol)
   Genes: LT40_RS12740
   KEGG R03052

178. 3-Oxooctodecanoyl-ACP:malonyl-[acyl-carrier-protein] C-acyltransferase (decarboxylating) (rxn05460_c0), EC 2.3.1.0
   hexadecanoyl-acp + Malonyl-acyl-carrierprotein- -> CO2 + ACP + 3-Oxooctodecanoyl-ACP  (cytosol)
   Genes: LT40_RS00720 and LT40_RS08245 and LT40_RS02355 and LT40_RS05420

179. 3-Hydroxyoctodecanoyl-ACP:NADP+ oxidoreductase (rxn05461_c0), EC 1.1.1.0
   NADPH + H+ + 3-Oxooctodecanoyl-ACP <-> NADP + 3-Hydroxyoctodecanoyl-ACP  (cytosol)
   Genes: LT40_RS13355 and LT40_RS08545 and LT40_RS08530 and LT40_RS02670 and LT40_RS00710 and LT40_RS04510

180. isopentadecanoyl-lipoteichoic acid synthesis (n=24), linked, N-acetylglucosamine substituted (rxn10313_c0), EC 2.7.8.-
   24 UDP-N-acetylglucosamine + Isopentadecanoyllipoteichoic acid (n=24), linked, unsubstituted <-> 24 UDP + Isopentadecanoyllipoteichoic acid (n=24), linked, N-acetyl-D-glucosamine  (cytosol)
   Genes: LT40_RS09215

181. rxn04132 (rxn04132_c0)
   H2O + 5-Hydroxyisourate -> CO2 + H+ + (R)-Allantoin  (cytosol)
   KEGG R06063

182. isoheptadecanoyl-lipoteichoic acid synthesis (n=24), linked, N-acetylglucosamine substituted (rxn10310_c0), EC 2.7.8.-
   24 UDP-N-acetylglucosamine + Isoheptadecanoyllipoteichoic acid (n=24), linked, unsubstituted <-> 24 UDP + Isoheptadecanoyllipoteichoic acid (n=24), linked, N-acetyl-D-glucosamine  (cytosol)
   Genes: LT40_RS09215

183. FACOAL140(ISO) (rxn05247_c0), EC 6.2.1.3
   ATP + CoA + fa1 -> PPi + AMP + fa1coa  (cytosol)
   Genes: LT40_RS08510 and LT40_RS09625 and LT40_RS05410 and LT40_RS05405

184. beta-glucosidase (methyl-alpha-D-glucoside) (rxn09978_c0), EC 3.2.1.21
   H2O + alpha-Methyl-D-glucoside <-> D-Glucose + Methanol  (cytosol)
   Genes: LT40_RS10515

185. beta-glucosidase (rxn09979_c0), EC 3.2.1.21
   H2O + beta-Methylglucoside <-> D-Glucose + Methanol  (cytosol)
   Genes: LT40_RS10515

186. 4-methyl-trans-pent-2-enoyl-ACP:NAD+ oxidoreductase (A-specific) (rxn05445_c0), EC 1.3.1.0
   NADH + H+ + 4-methyl-trans-pent-2-enoyl-ACP -> NAD + 4-methyl-pentanoyl-ACP  (cytosol)
   Genes: LT40_RS02125

187. 4-methyl-pentanoyl-ACP:malonyl-[acyl-carrier-protein] C-acyltransferase (decarboxylating) (rxn05413_c0), EC 2.3.1.0
   Malonyl-acyl-carrierprotein- + 4-methyl-pentanoyl-ACP -> CO2 + ACP + 6-methyl-3-oxo-heptanoyl-ACP  (cytosol)
   Genes: LT40_RS00720 and LT40_RS08245 and LT40_RS02355 and LT40_RS05420

188. 6-methyl-3-oxo-heptanoyl-ACP:NADP+ oxidoreductase (rxn05414_c0), EC 1.1.1.0
   NADPH + H+ + 6-methyl-3-oxo-heptanoyl-ACP <-> NADP + 6-methyl-3-hydroxy-heptanoyl-ACP  (cytosol)
   Genes: LT40_RS13355 and LT40_RS08545 and LT40_RS08530 and LT40_RS02670 and LT40_RS00710 and LT40_RS04510

189. 12-methyl-trans-tridec-2-enoyl-ACP:NAD+ oxidoreductase (A-specific) (rxn05449_c0), EC 1.3.1.0
   NADH + H+ + 12-methyl-trans-tridec-2-enoyl-ACP -> NAD + 12-methyl-tridecanoyl-ACP  (cytosol)
   Genes: LT40_RS02125

190. 12-methyl-tridecanoyl-ACP:malonyl-[acyl-carrier-protein] C-acyltransferase (decarboxylating) (rxn05429_c0), EC 2.3.1.0
   Malonyl-acyl-carrierprotein- + 12-methyl-tridecanoyl-ACP -> CO2 + ACP + 14-methyl-3-oxo-pentadecanoyl-ACP  (cytosol)
   Genes: LT40_RS00720 and LT40_RS08245 and LT40_RS02355 and LT40_RS05420

191. 14-methyl-3-oxo-pentadecanoyl-ACP:NADP+ oxidoreductase (rxn05430_c0), EC 1.1.1.0
   NADPH + H+ + 14-methyl-3-oxo-pentadecanoyl-ACP <-> NADP + 14-methyl-3-hydroxy-pentadecanoyl-ACP  (cytosol)
   Genes: LT40_RS13355 and LT40_RS08545 and LT40_RS08530 and LT40_RS02670 and LT40_RS00710 and LT40_RS04510

192. Glycerone phosphate phosphohydrolase (alkaline optimum) (rxn00743_c0), EC 3.1.3.1, 3.1.3.2
   H2O + Glycerone-phosphate -> Phosphate + Glycerone  (cytosol)
   Genes: LT40_RS08095 and LT40_RS12475 and LT40_RS09165
   KEGG R01010

193. glycerol-3-phosphate: acyl-coa acyltransferase (16:0) (rxn10202_c0), EC 2.3.1.15
   H+ + Glycerol-3-phosphate + Palmitoyl-CoA -> CoA + 1-hexadecanoyl-sn-glycerol 3-phosphate  (cytosol)
   Genes: LT40_RS20580 or (LT40_RS00700 and LT40_RS18030)

194. palmitoyl-1-acylglycerol-3-phosphate O-acyltransferase (rxn10211_c0), EC 2.3.1.51
   Palmitoyl-CoA + 1-hexadecanoyl-sn-glycerol 3-phosphate -> CoA + 1,2-dihexadecanoyl-sn-glycerol 3-phosphate  (cytosol)
   Genes: LT40_RS04260 and LT40_RS16005

195. FACOAL170(ISO) (rxn05252_c0), EC 6.2.1.3
   ATP + CoA + fa11 -> PPi + AMP + fa11coa  (cytosol)
   Genes: LT40_RS08510 and LT40_RS09625 and LT40_RS05410 and LT40_RS05405

196. stearoyl-lipoteichoic acid synthesis (n=24), linked, N-acetylglucosamine substituted (rxn10309_c0), EC 2.7.8.-
   24 UDP-N-acetylglucosamine + Stearoyllipoteichoic acid (n=24), linked, unsubstituted <-> 24 UDP + Stearoyllipoteichoic acid (n=24), linked, N-acetyl-D-glucosamine  (cytosol)
   Genes: LT40_RS09215

197. FACOAL150(ISO) (rxn05249_c0), EC 6.2.1.3
   ATP + CoA + fa3 -> PPi + AMP + fa3coa  (cytosol)
   Genes: LT40_RS08510 and LT40_RS05405 and LT40_RS05410 and LT40_RS09625

198. Dihydrolipoamide:NAD+ oxidoreductase (rxn01241_c0), EC 1.8.1.4
   NAD + Dihydrolipoamide <-> NADH + H+ + Lipoamide  (cytosol)
   Genes: LT40_RS12570
   KEGG R01698

199. isohexadecanoyl-lipoteichoic acid synthesis (n=24), linked, N-acetylglucosamine substituted (rxn10315_c0), EC 2.7.8.-
   24 UDP-N-acetylglucosamine + Isohexadecanoyllipoteichoic acid (n=24), linked, unsubstituted <-> 24 UDP + Isohexadecanoyllipoteichoic acid (n=24), linked, N-acetyl-D-glucosamine  (cytosol)
   Genes: LT40_RS09215

200. 8-methyl-trans-non-2-enoyl-ACP:NAD+ oxidoreductase (A-specific) (rxn05447_c0), EC 1.3.1.0
   NADH + H+ + 8-methyl-trans-non-2-enoyl-ACP -> NAD + 8-methyl-nonanoyl-ACP  (cytosol)
   Genes: LT40_RS02125

201. 8-methyl-nonanoyl-ACP:malonyl-[acyl-carrier-protein] C-acyltransferase (decarboxylating) (rxn05421_c0), EC 2.3.1.0
   Malonyl-acyl-carrierprotein- + 8-methyl-nonanoyl-ACP -> CO2 + ACP + 10-methyl-3-oxo-undecanoyl-ACP  (cytosol)
   Genes: LT40_RS00720 and LT40_RS08245 and LT40_RS02355 and LT40_RS05420

202. 10-methyl-3-oxo-undecanoyl-ACP:NADP+ oxidoreductase (rxn05422_c0), EC 1.1.1.0
   NADPH + H+ + 10-methyl-3-oxo-undecanoyl-ACP <-> NADP + 10-methyl-3-hydroxy-undecanoyl-ACP  (cytosol)
   Genes: LT40_RS13355 and LT40_RS08545 and LT40_RS08530 and LT40_RS02670 and LT40_RS00710 and LT40_RS04510

203. 1,4-alpha-glucan-branching enzyme (rxn05740_c0)
   Phosphate + Glycogen <-> Glucose-1-phosphate + glycogen(n-1)  (cytosol)
   Genes: LT40_RS14420

204. rxn04133 (rxn04133_c0)
   H2O + 5-Hydroxyisourate -> CO2 + H+ + Allantoin  (cytosol)
   KEGG R06064

205. Acetamide amidohydrolase (rxn00231_c0), EC 3.5.1.4
   H2O + Acetamide -> NH3 + Acetate  (cytosol)
   Genes: LT40_RS20810 and LT40_RS17945 and LT40_RS03575
   KEGG R00321

206. myristoyl-lipoteichoic acid synthesis (n=24), linked, N-acetylglucosamine substituted (rxn10308_c0), EC 2.7.8.-
   24 UDP-N-acetylglucosamine + Myristoyllipoteichoic acid (n=24), linked, unsubstituted <-> 24 UDP + Myristoyllipoteichoic acid (n=24), linked, N-acetyl-D-glucosamine  (cytosol)
   Genes: LT40_RS09215

207. protein-dithiol:NADP+ oxidoreductase (rxn06526_c0), EC 1.8.1.8
   NADP + Protein dithiol <-> NADPH + H+ + Protein disulfide  (cytosol)
   Genes: LT40_RS13440
   KEGG R03914

208. Cystathionine L-homocysteine-lyase (deaminating) (rxn00950_c0), EC 4.4.1.8
   H2O + Cystathionine -> NH3 + Pyruvate + Homocysteine  (cytosol)
   Genes: LT40_RS11920
   KEGG R01285

209. 2-Acetolactate pyruvate-lyase (carboxylating) (rxn02185_c0), EC 2.2.1.6
   TPP + ALCTT <-> Pyruvate + 2-Hydroxyethyl-ThPP  (cytosol)
   Genes: LT40_RS12750 and LT40_RS12745
   KEGG R03050

210. (S)-2-Aceto-2-hydroxybutanoate pyruvate-lyase (carboxylating) (rxn03194_c0), EC 2.2.1.6
   2-Oxobutyrate + 2-Hydroxyethyl-ThPP <-> TPP + 2-Aceto-2-hydroxybutanoate  (cytosol)
   Genes: LT40_RS12750 and LT40_RS12745
   KEGG R04673

211. trans-Octodec-2-enoyl-ACP:NAD+ oxidoreductase (A-specific) (rxn05464_c0), EC 1.3.1.0
   NADH + H+ + trans-Octodec-2-enoyl-ACP -> NAD + Octodecanoyl-ACP  (cytosol)
   Genes: LT40_RS02125

212. 2-Methylpropanoyl-CoA:oxygen 2,3-oxidoreductase (rxn01923_c0), EC 1.3.99.2
   O2 + 2 Isobutyryl-CoA -> 2 H2O + 2 Methacrylyl-CoA  (cytosol)
   Genes: LT40_RS05160 and LT40_RS07340 and LT40_RS05145

213. isotetradecanoyl-lipoteichoic acid synthesis (n=24), linked, N-acetylglucosamine substituted (rxn10312_c0), EC 2.7.8.-
   24 UDP-N-acetylglucosamine + Isotetradecanoyllipoteichoic acid (n=24), linked, unsubstituted <-> 24 UDP + Isotetradecanoyllipoteichoic acid (n=24), linked, N-acetyl-D-glucosamine  (cytosol)
   Genes: LT40_RS09215

214. menaquinone biosynthesis protein-related (rxn04675_c0), EC 2.5.1.64, 4.1.1.71, 4.1.3.-
   2-Oxoglutarate + H+ + Isochorismate -> CO2 + Pyruvate + SHCHC  (cytosol)

215. rxn12008 (rxn12008_c0), EC 2.5.1.-
   Isopentenyldiphosphate + all-trans-Heptaprenyl diphosphate -> PPi + H+ + Farnesylfarnesylgeraniol  (cytosol)
   KEGG R05611

216. Methyltransferase (rxn11944_c0), EC 2.1.1.-
   S-Adenosyl-L-methionine + Tetrahydropteroyltri-L-glutamate -> S-Adenosyl-homocysteine + H+ + 5-Methyltetrahydropteroyltri-L-glutamate  (cytosol)
   Genes: LT40_RS01180

217. peptide-methionine:thioredoxin-disulfide S-oxidoreductase (rxn07438_c0), EC 1.8.4.12
   H2O + trdox + Peptide-L-methionine <-> trdrd + Peptide-L-methionine (R)-S-oxide  (cytosol)
   Genes: LT40_RS05035
   KEGG R07607

218. hydrogen peroxide reductase (thioredoxin) (rxn09296_c0), EC 1.11.1.-
   H2O2 + trdrd -> 2 H2O + trdox  (cytosol)
   Genes: LT40_RS16865 and LT40_RS17600 and LT40_RS06095

219. S-Adenosyl-L-methionine hydrolase (rxn00125_c0), EC 3.3.1.2
   H+ + 5-Methylthioadenosine + L-Homoserine -> H2O + S-Adenosyl-L-methionine  (cytosol)
   KEGG R00175

220. Spermidine synthase (rxn13085_c0)
   S-Adenosyl-L-methionine + Putrescine -> CO2 + 5-Methylthioadenosine + Spermidine  (cytosol)